ecoli_k12_genome (kshitijtandon/fisabio-gapseq-workshop): trehalose biosynthesis II
Organism: an organism or community that the file does not name
6 reactions and 1 gene.

- H2O + Trehalose 6-phosphate => Phosphate + TRHL in the cytosol. Trehalose-6-phosphate phosphohydrolase (EC 3.1.3.12), encoded by NP_416411.1. KEGG R02778, R06228; MetaNetX MNXR104926.
- H2O + 6-O-mycolyl-trehalose-6-phosphate-c0 => Phosphate + alpha,alpha'-Trehalose 6-mycolate in the cytosol. 6-O-mycolyl-trehalose-6-phosphatase (EC 3.1.3.12), encoded by NP_416411.1.
- H2O + 6-O-cis-methoxy-mycolyl-trehalose 6-phosphate => Phosphate + trehalose-cis-methoxy-mono-mycolate in the cytosol. 6-O-cis-methoxy-mycolyl-trehalose-6-phosphatase (EC 3.1.3.12), encoded by NP_416411.1.
- H2O + 6-O-trans-methoxy-mycolyl-trehalose 6-phosphate => Phosphate + trehalose-trans-methoxy-mono-mycolate in the cytosol. 6-O-trans-methoxy-mycolyl-trehalose-6-phosphatase (EC 3.1.3.12), encoded by NP_416411.1.
- H2O + 6-O-cis-keto-mycolyl-trehalose 6-phosphate => Phosphate + trehalose-cis-keto-mono-mycolate in the cytosol. 6-O-cis-keto-mycolyl-trehalose-6-phosphatase (EC 3.1.3.12), encoded by NP_416411.1.
- H2O + 6-O-trans-keto-mycolyl-trehalose 6-phosphate => Phosphate + trehalose-trans-keto-mono-mycolate in the cytosol. 6-O-trans-keto-mycolyl-trehalose-6-phosphatase (EC 3.1.3.12), encoded by NP_416411.1.